E_coli_K12_iJO1366 (ankueken/SCC): Reactions with no subsystem (part 2 of 10)
Organism: an organism or community that the file does not name
3947 reactions and 305 genes.

490. Enzyme_GPR_245_Import_Export
   Enzyme_GPR_245 ->
   Genes: unknown gene

491. Enzyme GPR 246 Import Export
   -> Enzyme_GPR_246
   Genes: unknown gene

492. Enzyme_GPR_246_Import_Export
   Enzyme_GPR_246 ->
   Genes: unknown gene

493. Enzyme GPR 247 Import Export
   -> Enzyme_GPR_247
   Genes: unknown gene

494. Enzyme_GPR_247_Import_Export
   Enzyme_GPR_247 ->
   Genes: unknown gene

495. Enzyme GPR 248 Import Export
   -> Enzyme_GPR_248
   Genes: unknown gene

496. Enzyme_GPR_248_Import_Export
   Enzyme_GPR_248 ->
   Genes: unknown gene

497. Enzyme GPR 249 Import Export
   -> Enzyme_GPR_249
   Genes: unknown gene

498. Enzyme_GPR_249_Import_Export
   Enzyme_GPR_249 ->
   Genes: unknown gene

499. Enzyme GPR 250 Import Export
   -> Enzyme_GPR_250
   Genes: unknown gene

500. Enzyme_GPR_250_Import_Export
   Enzyme_GPR_250 ->
   Genes: unknown gene

501. Enzyme GPR 251 Import Export
   -> Enzyme_GPR_251
   Genes: unknown gene

502. Enzyme_GPR_251_Import_Export
   Enzyme_GPR_251 ->
   Genes: unknown gene

503. Enzyme GPR 252 Import Export
   -> Enzyme_GPR_252
   Genes: unknown gene

504. Enzyme_GPR_252_Import_Export
   Enzyme_GPR_252 ->
   Genes: unknown gene

505. Enzyme GPR 253 Import Export
   -> Enzyme_GPR_253
   Genes: unknown gene

506. Enzyme_GPR_253_Import_Export
   Enzyme_GPR_253 ->
   Genes: unknown gene

507. Enzyme GPR 254 Import Export
   -> Enzyme_GPR_254
   Genes: unknown gene

508. Enzyme_GPR_254_Import_Export
   Enzyme_GPR_254 ->
   Genes: unknown gene

509. Enzyme GPR 255 Import Export
   -> Enzyme_GPR_255
   Genes: unknown gene

510. Enzyme_GPR_255_Import_Export
   Enzyme_GPR_255 ->
   Genes: unknown gene

511. Enzyme GPR 256 Import Export
   -> Enzyme_GPR_256
   Genes: unknown gene

512. Enzyme_GPR_256_Import_Export
   Enzyme_GPR_256 ->
   Genes: unknown gene

513. Enzyme GPR 257 Import Export
   -> Enzyme_GPR_257
   Genes: unknown gene

514. Enzyme_GPR_257_Import_Export
   Enzyme_GPR_257 ->
   Genes: unknown gene

515. Enzyme GPR 258 Import Export
   -> Enzyme_GPR_258
   Genes: unknown gene

516. Enzyme_GPR_258_Import_Export
   Enzyme_GPR_258 ->
   Genes: unknown gene

517. Enzyme GPR 259 Import Export
   -> Enzyme_GPR_259
   Genes: unknown gene

518. Enzyme_GPR_259_Import_Export
   Enzyme_GPR_259 ->
   Genes: unknown gene

519. Enzyme GPR 260 Import Export
   -> Enzyme_GPR_260
   Genes: unknown gene

520. Enzyme_GPR_260_Import_Export
   Enzyme_GPR_260 ->
   Genes: unknown gene

521. Enzyme GPR 261 Import Export
   -> Enzyme_GPR_261
   Genes: unknown gene

522. Enzyme_GPR_261_Import_Export
   Enzyme_GPR_261 ->
   Genes: unknown gene

523. Enzyme GPR 262 Import Export
   -> Enzyme_GPR_262
   Genes: unknown gene

524. Enzyme_GPR_262_Import_Export
   Enzyme_GPR_262 ->
   Genes: unknown gene

525. Enzyme GPR 263 Import Export
   -> Enzyme_GPR_263
   Genes: unknown gene

526. Enzyme_GPR_263_Import_Export
   Enzyme_GPR_263 ->
   Genes: unknown gene

527. Enzyme GPR 264 Import Export
   -> Enzyme_GPR_264
   Genes: unknown gene

528. Enzyme_GPR_264_Import_Export
   Enzyme_GPR_264 ->
   Genes: unknown gene

529. Enzyme GPR 265 Import Export
   -> Enzyme_GPR_265
   Genes: unknown gene

530. Enzyme_GPR_265_Import_Export
   Enzyme_GPR_265 ->
   Genes: unknown gene

531. Enzyme GPR 266 Import Export
   -> Enzyme_GPR_266
   Genes: unknown gene

532. Enzyme_GPR_266_Import_Export
   Enzyme_GPR_266 ->
   Genes: unknown gene

533. Enzyme GPR 267 Import Export
   -> Enzyme_GPR_267
   Genes: unknown gene

534. Enzyme_GPR_267_Import_Export
   Enzyme_GPR_267 ->
   Genes: unknown gene

535. Enzyme GPR 268 Import Export
   -> Enzyme_GPR_268
   Genes: unknown gene

536. Enzyme_GPR_268_Import_Export
   Enzyme_GPR_268 ->
   Genes: unknown gene

537. Enzyme GPR 269 Import Export
   -> Enzyme_GPR_269
   Genes: unknown gene

538. Enzyme_GPR_269_Import_Export
   Enzyme_GPR_269 ->
   Genes: unknown gene

539. Enzyme GPR 270 Import Export
   -> Enzyme_GPR_270
   Genes: unknown gene

540. Enzyme_GPR_270_Import_Export
   Enzyme_GPR_270 ->
   Genes: unknown gene

541. Enzyme GPR 271 Import Export
   -> Enzyme_GPR_271
   Genes: unknown gene

542. Enzyme_GPR_271_Import_Export
   Enzyme_GPR_271 ->
   Genes: unknown gene

543. Enzyme GPR 272 Import Export
   -> Enzyme_GPR_272
   Genes: unknown gene

544. Enzyme_GPR_272_Import_Export
   Enzyme_GPR_272 ->
   Genes: unknown gene

545. Enzyme GPR 273 Import Export
   -> Enzyme_GPR_273
   Genes: unknown gene

546. Enzyme_GPR_273_Import_Export
   Enzyme_GPR_273 ->
   Genes: unknown gene

547. Enzyme GPR 274 Import Export
   -> Enzyme_GPR_274
   Genes: unknown gene

548. Enzyme_GPR_274_Import_Export
   Enzyme_GPR_274 ->
   Genes: unknown gene

549. Enzyme GPR 275 Import Export
   -> Enzyme_GPR_275
   Genes: unknown gene

550. Enzyme_GPR_275_Import_Export
   Enzyme_GPR_275 ->
   Genes: unknown gene

551. Enzyme GPR 276 Import Export
   -> Enzyme_GPR_276
   Genes: unknown gene

552. Enzyme_GPR_276_Import_Export
   Enzyme_GPR_276 ->
   Genes: unknown gene

553. Enzyme GPR 277 Import Export
   -> Enzyme_GPR_277
   Genes: unknown gene

554. Enzyme_GPR_277_Import_Export
   Enzyme_GPR_277 ->
   Genes: unknown gene

555. Enzyme GPR 278 Import Export
   -> Enzyme_GPR_278
   Genes: unknown gene

556. Enzyme_GPR_278_Import_Export
   Enzyme_GPR_278 ->
   Genes: unknown gene

557. Enzyme GPR 279 Import Export
   -> Enzyme_GPR_279
   Genes: unknown gene

558. Enzyme_GPR_279_Import_Export
   Enzyme_GPR_279 ->
   Genes: unknown gene

559. Enzyme GPR 280 Import Export
   -> Enzyme_GPR_280
   Genes: unknown gene

560. Enzyme_GPR_280_Import_Export
   Enzyme_GPR_280 ->
   Genes: unknown gene

561. Enzyme GPR 281 Import Export
   -> Enzyme_GPR_281
   Genes: unknown gene

562. Enzyme_GPR_281_Import_Export
   Enzyme_GPR_281 ->
   Genes: unknown gene

563. Enzyme GPR 282 Import Export
   -> Enzyme_GPR_282
   Genes: unknown gene

564. Enzyme_GPR_282_Import_Export
   Enzyme_GPR_282 ->
   Genes: unknown gene

565. Enzyme GPR 283 Import Export
   -> Enzyme_GPR_283
   Genes: unknown gene

566. Enzyme_GPR_283_Import_Export
   Enzyme_GPR_283 ->
   Genes: unknown gene

567. Enzyme GPR 284 Import Export
   -> Enzyme_GPR_284
   Genes: unknown gene

568. Enzyme_GPR_284_Import_Export
   Enzyme_GPR_284 ->
   Genes: unknown gene

569. Enzyme GPR 285 Import Export
   -> Enzyme_GPR_285
   Genes: unknown gene

570. Enzyme_GPR_285_Import_Export
   Enzyme_GPR_285 ->
   Genes: unknown gene

571. Enzyme GPR 286 Import Export
   -> Enzyme_GPR_286
   Genes: unknown gene

572. Enzyme_GPR_286_Import_Export
   Enzyme_GPR_286 ->
   Genes: unknown gene

573. Enzyme GPR 287 Import Export
   -> Enzyme_GPR_287
   Genes: unknown gene

574. Enzyme_GPR_287_Import_Export
   Enzyme_GPR_287 ->
   Genes: unknown gene

575. Enzyme GPR 288 Import Export
   -> Enzyme_GPR_288
   Genes: unknown gene

576. Enzyme_GPR_288_Import_Export
   Enzyme_GPR_288 ->
   Genes: unknown gene

577. Enzyme GPR 289 Import Export
   -> Enzyme_GPR_289
   Genes: unknown gene

578. Enzyme_GPR_289_Import_Export
   Enzyme_GPR_289 ->
   Genes: unknown gene

579. Enzyme GPR 290 Import Export
   -> Enzyme_GPR_290
   Genes: unknown gene

580. Enzyme_GPR_290_Import_Export
   Enzyme_GPR_290 ->
   Genes: unknown gene

581. Enzyme GPR 291 Import Export
   -> Enzyme_GPR_291
   Genes: unknown gene

582. Enzyme_GPR_291_Import_Export
   Enzyme_GPR_291 ->
   Genes: unknown gene

583. Enzyme GPR 292 Import Export
   -> Enzyme_GPR_292
   Genes: unknown gene

584. Enzyme_GPR_292_Import_Export
   Enzyme_GPR_292 ->
   Genes: unknown gene

585. Enzyme GPR 293 Import Export
   -> Enzyme_GPR_293
   Genes: unknown gene

586. Enzyme_GPR_293_Import_Export
   Enzyme_GPR_293 ->
   Genes: unknown gene

587. Enzyme GPR 294 Import Export
   -> Enzyme_GPR_294
   Genes: unknown gene

588. Enzyme_GPR_294_Import_Export
   Enzyme_GPR_294 ->
   Genes: unknown gene

589. Enzyme GPR 295 Import Export
   -> Enzyme_GPR_295
   Genes: unknown gene

590. Enzyme_GPR_295_Import_Export
   Enzyme_GPR_295 ->
   Genes: unknown gene

591. Enzyme GPR 296 Import Export
   -> Enzyme_GPR_296
   Genes: unknown gene

592. Enzyme_GPR_296_Import_Export
   Enzyme_GPR_296 ->
   Genes: unknown gene

593. Enzyme GPR 297 Import Export
   -> Enzyme_GPR_297
   Genes: unknown gene

594. Enzyme_GPR_297_Import_Export
   Enzyme_GPR_297 ->
   Genes: unknown gene

595. Enzyme GPR 298 Import Export
   -> Enzyme_GPR_298
   Genes: unknown gene

596. Enzyme_GPR_298_Import_Export
   Enzyme_GPR_298 ->
   Genes: unknown gene

597. Enzyme GPR 299 Import Export
   -> Enzyme_GPR_299
   Genes: unknown gene

598. Enzyme_GPR_299_Import_Export
   Enzyme_GPR_299 ->
   Genes: unknown gene

599. Enzyme GPR 300 Import Export
   -> Enzyme_GPR_300
   Genes: unknown gene

600. Enzyme_GPR_300_Import_Export
   Enzyme_GPR_300 ->
   Genes: unknown gene

601. Enzyme GPR 301 Import Export
   -> Enzyme_GPR_301
   Genes: unknown gene

602. Enzyme_GPR_301_Import_Export
   Enzyme_GPR_301 ->
   Genes: unknown gene

603. Enzyme GPR 302 Import Export
   -> Enzyme_GPR_302
   Genes: unknown gene

604. Enzyme_GPR_302_Import_Export
   Enzyme_GPR_302 ->
   Genes: unknown gene

605. Enzyme GPR 303 Import Export
   -> Enzyme_GPR_303
   Genes: unknown gene

606. Enzyme_GPR_303_Import_Export
   Enzyme_GPR_303 ->
   Genes: unknown gene

607. Enzyme GPR 304 Import Export
   -> Enzyme_GPR_304
   Genes: unknown gene

608. Enzyme_GPR_304_Import_Export
   Enzyme_GPR_304 ->
   Genes: unknown gene

609. Enzyme GPR 305 Import Export
   -> Enzyme_GPR_305
   Genes: unknown gene

610. Enzyme_GPR_305_Import_Export
   Enzyme_GPR_305 ->
   Genes: unknown gene

611. Enzyme GPR 306 Import Export
   -> Enzyme_GPR_306
   Genes: unknown gene

612. Enzyme_GPR_306_Import_Export
   Enzyme_GPR_306 ->
   Genes: unknown gene

613. Enzyme GPR 307 Import Export
   -> Enzyme_GPR_307
   Genes: unknown gene

614. Enzyme_GPR_307_Import_Export
   Enzyme_GPR_307 ->
   Genes: unknown gene

615. Enzyme GPR 308 Import Export
   -> Enzyme_GPR_308
   Genes: unknown gene

616. Enzyme_GPR_308_Import_Export
   Enzyme_GPR_308 ->
   Genes: unknown gene

617. Enzyme GPR 309 Import Export
   -> Enzyme_GPR_309
   Genes: unknown gene

618. Enzyme_GPR_309_Import_Export
   Enzyme_GPR_309 ->
   Genes: unknown gene

619. Enzyme GPR 310 Import Export
   -> Enzyme_GPR_310
   Genes: unknown gene

620. Enzyme_GPR_310_Import_Export
   Enzyme_GPR_310 ->
   Genes: unknown gene

621. Enzyme GPR 311 Import Export
   -> Enzyme_GPR_311
   Genes: unknown gene

622. Enzyme_GPR_311_Import_Export
   Enzyme_GPR_311 ->
   Genes: unknown gene

623. Enzyme GPR 312 Import Export
   -> Enzyme_GPR_312
   Genes: unknown gene

624. Enzyme_GPR_312_Import_Export
   Enzyme_GPR_312 ->
   Genes: unknown gene

625. Enzyme GPR 313 Import Export
   -> Enzyme_GPR_313
   Genes: unknown gene

626. Enzyme_GPR_313_Import_Export
   Enzyme_GPR_313 ->
   Genes: unknown gene

627. Enzyme GPR 314 Import Export
   -> Enzyme_GPR_314
   Genes: unknown gene

628. Enzyme_GPR_314_Import_Export
   Enzyme_GPR_314 ->
   Genes: unknown gene

629. Enzyme GPR 315 Import Export
   -> Enzyme_GPR_315
   Genes: unknown gene

630. Enzyme_GPR_315_Import_Export
   Enzyme_GPR_315 ->
   Genes: unknown gene

631. Enzyme GPR 316 Import Export
   -> Enzyme_GPR_316
   Genes: unknown gene

632. Enzyme_GPR_316_Import_Export
   Enzyme_GPR_316 ->
   Genes: unknown gene

633. Enzyme GPR 317 Import Export
   -> Enzyme_GPR_317
   Genes: unknown gene

634. Enzyme_GPR_317_Import_Export
   Enzyme_GPR_317 ->
   Genes: unknown gene

635. Enzyme GPR 318 Import Export
   -> Enzyme_GPR_318
   Genes: unknown gene

636. Enzyme_GPR_318_Import_Export
   Enzyme_GPR_318 ->
   Genes: unknown gene

637. Enzyme GPR 319 Import Export
   -> Enzyme_GPR_319
   Genes: unknown gene

638. Enzyme_GPR_319_Import_Export
   Enzyme_GPR_319 ->
   Genes: unknown gene

639. Enzyme GPR 320 Import Export
   -> Enzyme_GPR_320
   Genes: unknown gene

640. Enzyme_GPR_320_Import_Export
   Enzyme_GPR_320 ->
   Genes: unknown gene

641. Enzyme GPR 321 Import Export
   -> Enzyme_GPR_321
   Genes: unknown gene

642. Enzyme_GPR_321_Import_Export
   Enzyme_GPR_321 ->
   Genes: unknown gene

643. Enzyme GPR 322 Import Export
   -> Enzyme_GPR_322
   Genes: unknown gene

644. Enzyme_GPR_322_Import_Export
   Enzyme_GPR_322 ->
   Genes: unknown gene

645. Enzyme GPR 323 Import Export
   -> Enzyme_GPR_323
   Genes: unknown gene

646. Enzyme_GPR_323_Import_Export
   Enzyme_GPR_323 ->
   Genes: unknown gene

647. Enzyme GPR 324 Import Export
   -> Enzyme_GPR_324
   Genes: unknown gene

648. Enzyme_GPR_324_Import_Export
   Enzyme_GPR_324 ->
   Genes: unknown gene

649. Enzyme GPR 325 Import Export
   -> Enzyme_GPR_325
   Genes: unknown gene

650. Enzyme_GPR_325_Import_Export
   Enzyme_GPR_325 ->
   Genes: unknown gene

651. Enzyme GPR 326 Import Export
   -> Enzyme_GPR_326
   Genes: unknown gene

652. Enzyme_GPR_326_Import_Export
   Enzyme_GPR_326 ->
   Genes: unknown gene

653. Enzyme GPR 327 Import Export
   -> Enzyme_GPR_327
   Genes: unknown gene

654. Enzyme_GPR_327_Import_Export
   Enzyme_GPR_327 ->
   Genes: unknown gene

655. Enzyme GPR 328 Import Export
   -> Enzyme_GPR_328
   Genes: unknown gene

656. Enzyme_GPR_328_Import_Export
   Enzyme_GPR_328 ->
   Genes: unknown gene

657. Enzyme GPR 329 Import Export
   -> Enzyme_GPR_329
   Genes: unknown gene

658. Enzyme_GPR_329_Import_Export
   Enzyme_GPR_329 ->
   Genes: unknown gene

659. Enzyme GPR 330 Import Export
   -> Enzyme_GPR_330
   Genes: unknown gene

660. Enzyme_GPR_330_Import_Export
   Enzyme_GPR_330 ->
   Genes: unknown gene

661. Enzyme GPR 331 Import Export
   -> Enzyme_GPR_331
   Genes: unknown gene

662. Enzyme_GPR_331_Import_Export
   Enzyme_GPR_331 ->
   Genes: unknown gene

663. Enzyme GPR 332 Import Export
   -> Enzyme_GPR_332
   Genes: unknown gene

664. Enzyme_GPR_332_Import_Export
   Enzyme_GPR_332 ->
   Genes: unknown gene

665. Enzyme GPR 333 Import Export
   -> Enzyme_GPR_333
   Genes: unknown gene

666. Enzyme_GPR_333_Import_Export
   Enzyme_GPR_333 ->
   Genes: unknown gene

667. Enzyme GPR 334 Import Export
   -> Enzyme_GPR_334
   Genes: unknown gene

668. Enzyme_GPR_334_Import_Export
   Enzyme_GPR_334 ->
   Genes: unknown gene

669. Enzyme GPR 335 Import Export
   -> Enzyme_GPR_335
   Genes: unknown gene

670. Enzyme_GPR_335_Import_Export
   Enzyme_GPR_335 ->
   Genes: unknown gene

671. Enzyme GPR 336 Import Export
   -> Enzyme_GPR_336
   Genes: unknown gene

672. Enzyme_GPR_336_Import_Export
   Enzyme_GPR_336 ->
   Genes: unknown gene

673. Enzyme GPR 337 Import Export
   -> Enzyme_GPR_337
   Genes: unknown gene

674. Enzyme_GPR_337_Import_Export
   Enzyme_GPR_337 ->
   Genes: unknown gene

675. Enzyme GPR 338 Import Export
   -> Enzyme_GPR_338
   Genes: unknown gene

676. Enzyme_GPR_338_Import_Export
   Enzyme_GPR_338 ->
   Genes: unknown gene

677. Enzyme GPR 339 Import Export
   -> Enzyme_GPR_339
   Genes: unknown gene

678. Enzyme_GPR_339_Import_Export
   Enzyme_GPR_339 ->
   Genes: unknown gene

679. Enzyme GPR 340 Import Export
   -> Enzyme_GPR_340
   Genes: unknown gene

680. Enzyme_GPR_340_Import_Export
   Enzyme_GPR_340 ->
   Genes: unknown gene

681. Enzyme GPR 341 Import Export
   -> Enzyme_GPR_341
   Genes: unknown gene

682. Enzyme_GPR_341_Import_Export
   Enzyme_GPR_341 ->
   Genes: unknown gene

683. Enzyme GPR 342 Import Export
   -> Enzyme_GPR_342
   Genes: unknown gene

684. Enzyme_GPR_342_Import_Export
   Enzyme_GPR_342 ->
   Genes: unknown gene

685. Enzyme GPR 343 Import Export
   -> Enzyme_GPR_343
   Genes: unknown gene

686. Enzyme_GPR_343_Import_Export
   Enzyme_GPR_343 ->
   Genes: unknown gene

687. Enzyme GPR 344 Import Export
   -> Enzyme_GPR_344
   Genes: unknown gene

688. Enzyme_GPR_344_Import_Export
   Enzyme_GPR_344 ->
   Genes: unknown gene

689. Enzyme GPR 345 Import Export
   -> Enzyme_GPR_345
   Genes: unknown gene

690. Enzyme_GPR_345_Import_Export
   Enzyme_GPR_345 ->
   Genes: unknown gene

691. Enzyme GPR 346 Import Export
   -> Enzyme_GPR_346
   Genes: unknown gene

692. Sink needed to allow p-Cresol to leave system_k1
   p-Cresol [cytosol] + Enzyme_GPR_346 -> Enzyme_GPR_346_complex
   Genes: Empty_grRule_1

693. Sink needed to allow p-Cresol to leave system_k1
   Enzyme_GPR_346_complex -> p-Cresol [cytosol] + Enzyme_GPR_346
   Genes: Empty_grRule_1

694. Enzyme_GPR_346_Import_Export
   Enzyme_GPR_346 ->
   Genes: unknown gene

695. Sink needed to allow p-Cresol to leave system_k2
   Enzyme_GPR_346_complex -> Enzyme_GPR_346
   Genes: Empty_grRule_1

696. Enzyme GPR 347 Import Export
   -> Enzyme_GPR_347
   Genes: unknown gene

697. 1,4-alpha-D-glucan exchange_k1
   1,4-alpha-D-glucan [extracellular space] + Enzyme_GPR_347 -> Enzyme_GPR_347_complex
   Genes: Empty_grRule_10

698. 1,4-alpha-D-glucan exchange_k1
   Enzyme_GPR_347_complex -> 1,4-alpha-D-glucan [extracellular space] + Enzyme_GPR_347
   Genes: Empty_grRule_10

699. 1,4-alpha-D-glucan exchange_k2
   Enzyme_GPR_347 -> Enzyme_GPR_347_complex
   Genes: Empty_grRule_10

700. 1,4-alpha-D-glucan exchange_k2
   Enzyme_GPR_347_complex -> Enzyme_GPR_347
   Genes: Empty_grRule_10

701. Enzyme_GPR_347_Import_Export
   Enzyme_GPR_347 ->
   Genes: unknown gene

702. Enzyme GPR 348 Import Export
   -> Enzyme_GPR_348
   Genes: unknown gene

703. Dihydroxyacetone exchange_k1
   Dihydroxyacetone [extracellular space] + Enzyme_GPR_348 -> Enzyme_GPR_348_complex
   Genes: Empty_grRule_100

704. Dihydroxyacetone exchange_k1
   Enzyme_GPR_348_complex -> Dihydroxyacetone [extracellular space] + Enzyme_GPR_348
   Genes: Empty_grRule_100

705. Dihydroxyacetone exchange_k2
   Enzyme_GPR_348 -> Enzyme_GPR_348_complex
   Genes: Empty_grRule_100

706. Dihydroxyacetone exchange_k2
   Enzyme_GPR_348_complex -> Enzyme_GPR_348
   Genes: Empty_grRule_100

707. Enzyme_GPR_348_Import_Export
   Enzyme_GPR_348 ->
   Genes: unknown gene

708. Enzyme GPR 349 Import Export
   -> Enzyme_GPR_349
   Genes: unknown gene

709. dIMP exchange_k1
   dIMP [extracellular space] + Enzyme_GPR_349 -> Enzyme_GPR_349_complex
   Genes: Empty_grRule_101

710. dIMP exchange_k1
   Enzyme_GPR_349_complex -> dIMP [extracellular space] + Enzyme_GPR_349
   Genes: Empty_grRule_101

711. dIMP exchange_k2
   Enzyme_GPR_349 -> Enzyme_GPR_349_complex
   Genes: Empty_grRule_101

712. dIMP exchange_k2
   Enzyme_GPR_349_complex -> Enzyme_GPR_349
   Genes: Empty_grRule_101

713. Enzyme_GPR_349_Import_Export
   Enzyme_GPR_349 ->
   Genes: unknown gene

714. Enzyme GPR 350 Import Export
   -> Enzyme_GPR_350
   Genes: unknown gene

715. Deoxyinosine exchange_k1
   Deoxyinosine [extracellular space] + Enzyme_GPR_350 -> Enzyme_GPR_350_complex
   Genes: Empty_grRule_102

716. Deoxyinosine exchange_k1
   Enzyme_GPR_350_complex -> Deoxyinosine [extracellular space] + Enzyme_GPR_350
   Genes: Empty_grRule_102

717. Deoxyinosine exchange_k2
   Enzyme_GPR_350 -> Enzyme_GPR_350_complex
   Genes: Empty_grRule_102

718. Deoxyinosine exchange_k2
   Enzyme_GPR_350_complex -> Enzyme_GPR_350
   Genes: Empty_grRule_102

719. Enzyme_GPR_350_Import_Export
   Enzyme_GPR_350 ->
   Genes: unknown gene

720. Enzyme GPR 351 Import Export
   -> Enzyme_GPR_351
   Genes: unknown gene

721. Dimethyl sulfide exchange_k1
   Dimethyl sulfide [extracellular space] + Enzyme_GPR_351 -> Enzyme_GPR_351_complex
   Genes: Empty_grRule_103

722. Dimethyl sulfide exchange_k1
   Enzyme_GPR_351_complex -> Dimethyl sulfide [extracellular space] + Enzyme_GPR_351
   Genes: Empty_grRule_103

723. Dimethyl sulfide exchange_k2
   Enzyme_GPR_351 -> Enzyme_GPR_351_complex
   Genes: Empty_grRule_103

724. Dimethyl sulfide exchange_k2
   Enzyme_GPR_351_complex -> Enzyme_GPR_351
   Genes: Empty_grRule_103

725. Enzyme_GPR_351_Import_Export
   Enzyme_GPR_351 ->
   Genes: unknown gene

726. Enzyme GPR 352 Import Export
   -> Enzyme_GPR_352
   Genes: unknown gene

727. Dimethyl sulfoxide exchange_k1
   Dimethyl sulfoxide [extracellular space] + Enzyme_GPR_352 -> Enzyme_GPR_352_complex
   Genes: Empty_grRule_104

728. Dimethyl sulfoxide exchange_k1
   Enzyme_GPR_352_complex -> Dimethyl sulfoxide [extracellular space] + Enzyme_GPR_352
   Genes: Empty_grRule_104

729. Dimethyl sulfoxide exchange_k2
   Enzyme_GPR_352 -> Enzyme_GPR_352_complex
   Genes: Empty_grRule_104

730. Dimethyl sulfoxide exchange_k2
   Enzyme_GPR_352_complex -> Enzyme_GPR_352
   Genes: Empty_grRule_104

731. Enzyme_GPR_352_Import_Export
   Enzyme_GPR_352 ->
   Genes: unknown gene

732. Enzyme GPR 353 Import Export
   -> Enzyme_GPR_353
   Genes: unknown gene

733. Dopamine exchange_k1
   Dopamine [extracellular space] + Enzyme_GPR_353 -> Enzyme_GPR_353_complex
   Genes: Empty_grRule_105

734. Dopamine exchange_k1
   Enzyme_GPR_353_complex -> Dopamine [extracellular space] + Enzyme_GPR_353
   Genes: Empty_grRule_105

735. Dopamine exchange_k2
   Enzyme_GPR_353 -> Enzyme_GPR_353_complex
   Genes: Empty_grRule_105

736. Dopamine exchange_k2
   Enzyme_GPR_353_complex -> Enzyme_GPR_353
   Genes: Empty_grRule_105

737. Enzyme_GPR_353_Import_Export
   Enzyme_GPR_353 ->
   Genes: unknown gene

738. Enzyme GPR 354 Import Export
   -> Enzyme_GPR_354
   Genes: unknown gene

739. dTMP exchange_k1
   dTMP [extracellular space] + Enzyme_GPR_354 -> Enzyme_GPR_354_complex
   Genes: Empty_grRule_106

740. dTMP exchange_k1
   Enzyme_GPR_354_complex -> dTMP [extracellular space] + Enzyme_GPR_354
   Genes: Empty_grRule_106

741. dTMP exchange_k2
   Enzyme_GPR_354 -> Enzyme_GPR_354_complex
   Genes: Empty_grRule_106

742. dTMP exchange_k2
   Enzyme_GPR_354_complex -> Enzyme_GPR_354
   Genes: Empty_grRule_106

743. Enzyme_GPR_354_Import_Export
   Enzyme_GPR_354 ->
   Genes: unknown gene

744. Enzyme GPR 355 Import Export
   -> Enzyme_GPR_355
   Genes: unknown gene

745. dUMP exchange_k1
   dUMP [extracellular space] + Enzyme_GPR_355 -> Enzyme_GPR_355_complex
   Genes: Empty_grRule_107

746. dUMP exchange_k1
   Enzyme_GPR_355_complex -> dUMP [extracellular space] + Enzyme_GPR_355
   Genes: Empty_grRule_107

747. dUMP exchange_k2
   Enzyme_GPR_355 -> Enzyme_GPR_355_complex
   Genes: Empty_grRule_107

748. dUMP exchange_k2
   Enzyme_GPR_355_complex -> Enzyme_GPR_355
   Genes: Empty_grRule_107

749. Enzyme_GPR_355_Import_Export
   Enzyme_GPR_355 ->
   Genes: unknown gene

750. Enzyme GPR 356 Import Export
   -> Enzyme_GPR_356
   Genes: unknown gene

751. Deoxyuridine exchange_k1
   Deoxyuridine [extracellular space] + Enzyme_GPR_356 -> Enzyme_GPR_356_complex
   Genes: Empty_grRule_108

752. Deoxyuridine exchange_k1
   Enzyme_GPR_356_complex -> Deoxyuridine [extracellular space] + Enzyme_GPR_356
   Genes: Empty_grRule_108

753. Deoxyuridine exchange_k2
   Enzyme_GPR_356 -> Enzyme_GPR_356_complex
   Genes: Empty_grRule_108

754. Deoxyuridine exchange_k2
   Enzyme_GPR_356_complex -> Enzyme_GPR_356
   Genes: Empty_grRule_108

755. Enzyme_GPR_356_Import_Export
   Enzyme_GPR_356 ->
   Genes: unknown gene

756. Enzyme GPR 357 Import Export
   -> Enzyme_GPR_357
   Genes: unknown gene

757. (enterobacterial common antigen)x4 core oligosaccharide lipid A exchange_k1
   (enterobacterial common antigen)x4 core oligosaccharide lipid A [extracellular space] + Enzyme_GPR_357 -> Enzyme_GPR_357_complex
   Genes: Empty_grRule_109

758. (enterobacterial common antigen)x4 core oligosaccharide lipid A exchange_k1
   Enzyme_GPR_357_complex -> (enterobacterial common antigen)x4 core oligosaccharide lipid A [extracellular space] + Enzyme_GPR_357
   Genes: Empty_grRule_109

759. (enterobacterial common antigen)x4 core oligosaccharide lipid A exchange_k2
   Enzyme_GPR_357 -> Enzyme_GPR_357_complex
   Genes: Empty_grRule_109

760. (enterobacterial common antigen)x4 core oligosaccharide lipid A exchange_k2
   Enzyme_GPR_357_complex -> Enzyme_GPR_357
   Genes: Empty_grRule_109

761. Enzyme_GPR_357_Import_Export
   Enzyme_GPR_357 ->
   Genes: unknown gene

762. Enzyme GPR 358 Import Export
   -> Enzyme_GPR_358
   Genes: unknown gene

763. 1,5-Diaminopentane exchange_k1
   1,5-Diaminopentane [extracellular space] + Enzyme_GPR_358 -> Enzyme_GPR_358_complex
   Genes: Empty_grRule_11

764. 1,5-Diaminopentane exchange_k1
   Enzyme_GPR_358_complex -> 1,5-Diaminopentane [extracellular space] + Enzyme_GPR_358
   Genes: Empty_grRule_11

765. 1,5-Diaminopentane exchange_k2
   Enzyme_GPR_358 -> Enzyme_GPR_358_complex
   Genes: Empty_grRule_11

766. 1,5-Diaminopentane exchange_k2
   Enzyme_GPR_358_complex -> Enzyme_GPR_358
   Genes: Empty_grRule_11

767. Enzyme_GPR_358_Import_Export
   Enzyme_GPR_358 ->
   Genes: unknown gene

768. Enzyme GPR 359 Import Export
   -> Enzyme_GPR_359
   Genes: unknown gene

769. phosphoethanolamine KDO(2)-lipid (A) exchange_k1
   phosphoethanolamine KDO(2)-lipid (A) [extracellular space] + Enzyme_GPR_359 -> Enzyme_GPR_359_complex
   Genes: Empty_grRule_110

770. phosphoethanolamine KDO(2)-lipid (A) exchange_k1
   Enzyme_GPR_359_complex -> phosphoethanolamine KDO(2)-lipid (A) [extracellular space] + Enzyme_GPR_359
   Genes: Empty_grRule_110

771. phosphoethanolamine KDO(2)-lipid (A) exchange_k2
   Enzyme_GPR_359 -> Enzyme_GPR_359_complex
   Genes: Empty_grRule_110

772. phosphoethanolamine KDO(2)-lipid (A) exchange_k2
   Enzyme_GPR_359_complex -> Enzyme_GPR_359
   Genes: Empty_grRule_110

773. Enzyme_GPR_359_Import_Export
   Enzyme_GPR_359 ->
   Genes: unknown gene

774. Enzyme GPR 360 Import Export
   -> Enzyme_GPR_360
   Genes: unknown gene

775. Enterochelin exchange_k1
   Enterochelin [extracellular space] + Enzyme_GPR_360 -> Enzyme_GPR_360_complex
   Genes: Empty_grRule_111

776. Enterochelin exchange_k1
   Enzyme_GPR_360_complex -> Enterochelin [extracellular space] + Enzyme_GPR_360
   Genes: Empty_grRule_111

777. Enterochelin exchange_k2
   Enzyme_GPR_360 -> Enzyme_GPR_360_complex
   Genes: Empty_grRule_111

778. Enterochelin exchange_k2
   Enzyme_GPR_360_complex -> Enzyme_GPR_360
   Genes: Empty_grRule_111

779. Enzyme_GPR_360_Import_Export
   Enzyme_GPR_360 ->
   Genes: unknown gene

780. Enzyme GPR 361 Import Export
   -> Enzyme_GPR_361
   Genes: unknown gene

781. Ethanolamine exchange_k1
   Ethanolamine [extracellular space] + Enzyme_GPR_361 -> Enzyme_GPR_361_complex
   Genes: Empty_grRule_112

782. Ethanolamine exchange_k1
   Enzyme_GPR_361_complex -> Ethanolamine [extracellular space] + Enzyme_GPR_361
   Genes: Empty_grRule_112

783. Ethanolamine exchange_k2
   Enzyme_GPR_361 -> Enzyme_GPR_361_complex
   Genes: Empty_grRule_112

784. Ethanolamine exchange_k2
   Enzyme_GPR_361_complex -> Enzyme_GPR_361
   Genes: Empty_grRule_112

785. Enzyme_GPR_361_Import_Export
   Enzyme_GPR_361 ->
   Genes: unknown gene

786. Enzyme GPR 362 Import Export
   -> Enzyme_GPR_362
   Genes: unknown gene

787. ethanesulfonate exchange_k1
   ethanesulfonate [extracellular space] + Enzyme_GPR_362 -> Enzyme_GPR_362_complex
   Genes: Empty_grRule_113

788. ethanesulfonate exchange_k1
   Enzyme_GPR_362_complex -> ethanesulfonate [extracellular space] + Enzyme_GPR_362
   Genes: Empty_grRule_113

789. ethanesulfonate exchange_k2
   Enzyme_GPR_362 -> Enzyme_GPR_362_complex
   Genes: Empty_grRule_113

790. ethanesulfonate exchange_k2
   Enzyme_GPR_362_complex -> Enzyme_GPR_362
   Genes: Empty_grRule_113

791. Enzyme_GPR_362_Import_Export
   Enzyme_GPR_362 ->
   Genes: unknown gene

792. Enzyme GPR 363 Import Export
   -> Enzyme_GPR_363
   Genes: unknown gene

793. Ethanol exchange_k1
   Ethanol [extracellular space] + Enzyme_GPR_363 -> Enzyme_GPR_363_complex
   Genes: Empty_grRule_114

794. Ethanol exchange_k1
   Enzyme_GPR_363_complex -> Ethanol [extracellular space] + Enzyme_GPR_363
   Genes: Empty_grRule_114

795. Ethanol exchange_k2
   Enzyme_GPR_363 -> Enzyme_GPR_363_complex
   Genes: Empty_grRule_114

796. Ethanol exchange_k2
   Enzyme_GPR_363_complex -> Enzyme_GPR_363
   Genes: Empty_grRule_114

797. Enzyme_GPR_363_Import_Export
   Enzyme_GPR_363 ->
   Genes: unknown gene

798. Enzyme GPR 364 Import Export
   -> Enzyme_GPR_364
   Genes: unknown gene

799. D-fructose 6-phosphate exchange_k1
   D-Fructose 6-phosphate [extracellular space] + Enzyme_GPR_364 -> Enzyme_GPR_364_complex
   Genes: Empty_grRule_115

800. D-fructose 6-phosphate exchange_k1
   Enzyme_GPR_364_complex -> D-Fructose 6-phosphate [extracellular space] + Enzyme_GPR_364
   Genes: Empty_grRule_115

801. D-fructose 6-phosphate exchange_k2
   Enzyme_GPR_364 -> Enzyme_GPR_364_complex
   Genes: Empty_grRule_115

802. D-fructose 6-phosphate exchange_k2
   Enzyme_GPR_364_complex -> Enzyme_GPR_364
   Genes: Empty_grRule_115

803. Enzyme_GPR_364_Import_Export
   Enzyme_GPR_364 ->
   Genes: unknown gene

804. Enzyme GPR 365 Import Export
   -> Enzyme_GPR_365
   Genes: unknown gene

805. Formaldehyde exchange_k1
   Formaldehyde [extracellular space] + Enzyme_GPR_365 -> Enzyme_GPR_365_complex
   Genes: Empty_grRule_116

806. Formaldehyde exchange_k1
   Enzyme_GPR_365_complex -> Formaldehyde [extracellular space] + Enzyme_GPR_365
   Genes: Empty_grRule_116

807. Formaldehyde exchange_k2
   Enzyme_GPR_365 -> Enzyme_GPR_365_complex
   Genes: Empty_grRule_116

808. Formaldehyde exchange_k2
   Enzyme_GPR_365_complex -> Enzyme_GPR_365
   Genes: Empty_grRule_116

809. Enzyme_GPR_365_Import_Export
   Enzyme_GPR_365 ->
   Genes: unknown gene

810. Enzyme GPR 366 Import Export
   -> Enzyme_GPR_366
   Genes: unknown gene

811. Fe2+ exchange_k1
   Fe2+ [extracellular space] + Enzyme_GPR_366 -> Enzyme_GPR_366_complex
   Genes: Empty_grRule_117

812. Fe2+ exchange_k1
   Enzyme_GPR_366_complex -> Fe2+ [extracellular space] + Enzyme_GPR_366
   Genes: Empty_grRule_117

813. Fe2+ exchange_k2
   Enzyme_GPR_366 -> Enzyme_GPR_366_complex
   Genes: Empty_grRule_117

814. Fe2+ exchange_k2
   Enzyme_GPR_366_complex -> Enzyme_GPR_366
   Genes: Empty_grRule_117

815. Enzyme_GPR_366_Import_Export
   Enzyme_GPR_366 ->
   Genes: unknown gene

816. Enzyme GPR 367 Import Export
   -> Enzyme_GPR_367
   Genes: unknown gene

817. Fe3+ exchange_k1
   Fe3+ [extracellular space] + Enzyme_GPR_367 -> Enzyme_GPR_367_complex
   Genes: Empty_grRule_118

818. Fe3+ exchange_k1
   Enzyme_GPR_367_complex -> Fe3+ [extracellular space] + Enzyme_GPR_367
   Genes: Empty_grRule_118

819. Fe3+ exchange_k2
   Enzyme_GPR_367 -> Enzyme_GPR_367_complex
   Genes: Empty_grRule_118

820. Fe3+ exchange_k2
   Enzyme_GPR_367_complex -> Enzyme_GPR_367
   Genes: Empty_grRule_118

821. Enzyme_GPR_367_Import_Export
   Enzyme_GPR_367 ->
   Genes: unknown gene

822. Enzyme GPR 368 Import Export
   -> Enzyme_GPR_368
   Genes: unknown gene

823. Fe(III)dicitrate exchange_k1
   Fe(III)dicitrate [extracellular space] + Enzyme_GPR_368 -> Enzyme_GPR_368_complex
   Genes: Empty_grRule_119

824. Fe(III)dicitrate exchange_k1
   Enzyme_GPR_368_complex -> Fe(III)dicitrate [extracellular space] + Enzyme_GPR_368
   Genes: Empty_grRule_119

825. Fe(III)dicitrate exchange_k2
   Enzyme_GPR_368 -> Enzyme_GPR_368_complex
   Genes: Empty_grRule_119

826. Fe(III)dicitrate exchange_k2
   Enzyme_GPR_368_complex -> Enzyme_GPR_368
   Genes: Empty_grRule_119

827. Enzyme_GPR_368_Import_Export
   Enzyme_GPR_368 ->
   Genes: unknown gene

828. Enzyme GPR 369 Import Export
   -> Enzyme_GPR_369
   Genes: unknown gene

829. 2',3'-Cyclic AMP exchange_k1
   2',3'-Cyclic AMP [extracellular space] + Enzyme_GPR_369 -> Enzyme_GPR_369_complex
   Genes: Empty_grRule_12

830. 2',3'-Cyclic AMP exchange_k1
   Enzyme_GPR_369_complex -> 2',3'-Cyclic AMP [extracellular space] + Enzyme_GPR_369
   Genes: Empty_grRule_12

831. 2',3'-Cyclic AMP exchange_k2
   Enzyme_GPR_369 -> Enzyme_GPR_369_complex
   Genes: Empty_grRule_12

832. 2',3'-Cyclic AMP exchange_k2
   Enzyme_GPR_369_complex -> Enzyme_GPR_369
   Genes: Empty_grRule_12

833. Enzyme_GPR_369_Import_Export
   Enzyme_GPR_369 ->
   Genes: unknown gene

834. Enzyme GPR 370 Import Export
   -> Enzyme_GPR_370
   Genes: unknown gene

835. ferric 2,3-dihydroxybenzoylserine exchange_k1
   ferric 2,3-dihydroxybenzoylserine [extracellular space] + Enzyme_GPR_370 -> Enzyme_GPR_370_complex
   Genes: Empty_grRule_120

836. ferric 2,3-dihydroxybenzoylserine exchange_k1
   Enzyme_GPR_370_complex -> ferric 2,3-dihydroxybenzoylserine [extracellular space] + Enzyme_GPR_370
   Genes: Empty_grRule_120

837. ferric 2,3-dihydroxybenzoylserine exchange_k2
   Enzyme_GPR_370 -> Enzyme_GPR_370_complex
   Genes: Empty_grRule_120

838. ferric 2,3-dihydroxybenzoylserine exchange_k2
   Enzyme_GPR_370_complex -> Enzyme_GPR_370
   Genes: Empty_grRule_120

839. Enzyme_GPR_370_Import_Export
   Enzyme_GPR_370 ->
   Genes: unknown gene

840. Enzyme GPR 371 Import Export
   -> Enzyme_GPR_371
   Genes: unknown gene

841. Fe(III)hydroxamate exchange_k1
   Fe(III)hydroxamate [extracellular space] + Enzyme_GPR_371 -> Enzyme_GPR_371_complex
   Genes: Empty_grRule_121

842. Fe(III)hydroxamate exchange_k1
   Enzyme_GPR_371_complex -> Fe(III)hydroxamate [extracellular space] + Enzyme_GPR_371
   Genes: Empty_grRule_121

843. Fe(III)hydroxamate exchange_k2
   Enzyme_GPR_371 -> Enzyme_GPR_371_complex
   Genes: Empty_grRule_121

844. Fe(III)hydroxamate exchange_k2
   Enzyme_GPR_371_complex -> Enzyme_GPR_371
   Genes: Empty_grRule_121

845. Enzyme_GPR_371_Import_Export
   Enzyme_GPR_371 ->
   Genes: unknown gene

846. Enzyme GPR 372 Import Export
   -> Enzyme_GPR_372
   Genes: unknown gene

847. Fe(III)hydoxamate, unloaded exchange_k1
   Fe(III)hydoxamate, unloaded [extracellular space] + Enzyme_GPR_372 -> Enzyme_GPR_372_complex
   Genes: Empty_grRule_122

848. Fe(III)hydoxamate, unloaded exchange_k1
   Enzyme_GPR_372_complex -> Fe(III)hydoxamate, unloaded [extracellular space] + Enzyme_GPR_372
   Genes: Empty_grRule_122

849. Fe(III)hydoxamate, unloaded exchange_k2
   Enzyme_GPR_372 -> Enzyme_GPR_372_complex
   Genes: Empty_grRule_122

850. Fe(III)hydoxamate, unloaded exchange_k2
   Enzyme_GPR_372_complex -> Enzyme_GPR_372
   Genes: Empty_grRule_122

851. Enzyme_GPR_372_Import_Export
   Enzyme_GPR_372 ->
   Genes: unknown gene

852. Enzyme GPR 373 Import Export
   -> Enzyme_GPR_373
   Genes: unknown gene

853. Ferrichrome exchange_k1
   Ferrichrome [extracellular space] + Enzyme_GPR_373 -> Enzyme_GPR_373_complex
   Genes: Empty_grRule_123

854. Ferrichrome exchange_k1
   Enzyme_GPR_373_complex -> Ferrichrome [extracellular space] + Enzyme_GPR_373
   Genes: Empty_grRule_123

855. Ferrichrome exchange_k2
   Enzyme_GPR_373 -> Enzyme_GPR_373_complex
   Genes: Empty_grRule_123

856. Ferrichrome exchange_k2
   Enzyme_GPR_373_complex -> Enzyme_GPR_373
   Genes: Empty_grRule_123

857. Enzyme_GPR_373_Import_Export
   Enzyme_GPR_373 ->
   Genes: unknown gene

858. Enzyme GPR 374 Import Export
   -> Enzyme_GPR_374
   Genes: unknown gene

859. Ferrichrome minus Fe(III) exchange_k1
   Ferrichrome minus Fe(III) [extracellular space] + Enzyme_GPR_374 -> Enzyme_GPR_374_complex
   Genes: Empty_grRule_124

860. Ferrichrome minus Fe(III) exchange_k1
   Enzyme_GPR_374_complex -> Ferrichrome minus Fe(III) [extracellular space] + Enzyme_GPR_374
   Genes: Empty_grRule_124

861. Ferrichrome minus Fe(III) exchange_k2
   Enzyme_GPR_374 -> Enzyme_GPR_374_complex
   Genes: Empty_grRule_124

862. Ferrichrome minus Fe(III) exchange_k2
   Enzyme_GPR_374_complex -> Enzyme_GPR_374
   Genes: Empty_grRule_124

863. Enzyme_GPR_374_Import_Export
   Enzyme_GPR_374 ->
   Genes: unknown gene

864. Enzyme GPR 375 Import Export
   -> Enzyme_GPR_375
   Genes: unknown gene

865. Fe-enterobactin exchange_k1
   Fe-enterobactin [extracellular space] + Enzyme_GPR_375 -> Enzyme_GPR_375_complex
   Genes: Empty_grRule_125

866. Fe-enterobactin exchange_k1
   Enzyme_GPR_375_complex -> Fe-enterobactin [extracellular space] + Enzyme_GPR_375
   Genes: Empty_grRule_125

867. Fe-enterobactin exchange_k2
   Enzyme_GPR_375 -> Enzyme_GPR_375_complex
   Genes: Empty_grRule_125

868. Fe-enterobactin exchange_k2
   Enzyme_GPR_375_complex -> Enzyme_GPR_375
   Genes: Empty_grRule_125

869. Enzyme_GPR_375_Import_Export
   Enzyme_GPR_375 ->
   Genes: unknown gene

870. Enzyme GPR 376 Import Export
   -> Enzyme_GPR_376
   Genes: unknown gene

871. ferroxamine exchange_k1
   ferroxamine [extracellular space] + Enzyme_GPR_376 -> Enzyme_GPR_376_complex
   Genes: Empty_grRule_126

872. ferroxamine exchange_k1
   Enzyme_GPR_376_complex -> ferroxamine [extracellular space] + Enzyme_GPR_376
   Genes: Empty_grRule_126

873. ferroxamine exchange_k2
   Enzyme_GPR_376 -> Enzyme_GPR_376_complex
   Genes: Empty_grRule_126

874. ferroxamine exchange_k2
   Enzyme_GPR_376_complex -> Enzyme_GPR_376
   Genes: Empty_grRule_126

875. Enzyme_GPR_376_Import_Export
   Enzyme_GPR_376 ->
   Genes: unknown gene

876. Enzyme GPR 377 Import Export
   -> Enzyme_GPR_377
   Genes: unknown gene

877. ferroxamine minus Fe(3) exchange_k1
   ferroxamine minus Fe(3) [extracellular space] + Enzyme_GPR_377 -> Enzyme_GPR_377_complex
   Genes: Empty_grRule_127

878. ferroxamine minus Fe(3) exchange_k1
   Enzyme_GPR_377_complex -> ferroxamine minus Fe(3) [extracellular space] + Enzyme_GPR_377
   Genes: Empty_grRule_127

879. ferroxamine minus Fe(3) exchange_k2
   Enzyme_GPR_377 -> Enzyme_GPR_377_complex
   Genes: Empty_grRule_127

880. ferroxamine minus Fe(3) exchange_k2
   Enzyme_GPR_377_complex -> Enzyme_GPR_377
   Genes: Empty_grRule_127

881. Enzyme_GPR_377_Import_Export
   Enzyme_GPR_377 ->
   Genes: unknown gene

882. Enzyme GPR 378 Import Export
   -> Enzyme_GPR_378
   Genes: unknown gene

883. Formate exchange_k1
   Formate [extracellular space] + Enzyme_GPR_378 -> Enzyme_GPR_378_complex
   Genes: Empty_grRule_128

884. Formate exchange_k1
   Enzyme_GPR_378_complex -> Formate [extracellular space] + Enzyme_GPR_378
   Genes: Empty_grRule_128

885. Formate exchange_k2
   Enzyme_GPR_378 -> Enzyme_GPR_378_complex
   Genes: Empty_grRule_128

886. Formate exchange_k2
   Enzyme_GPR_378_complex -> Enzyme_GPR_378
   Genes: Empty_grRule_128

887. Enzyme_GPR_378_Import_Export
   Enzyme_GPR_378 ->
   Genes: unknown gene

888. Enzyme GPR 379 Import Export
   -> Enzyme_GPR_379
   Genes: unknown gene

889. D-Fructose exchange_k1
   D-Fructose [extracellular space] + Enzyme_GPR_379 -> Enzyme_GPR_379_complex
   Genes: Empty_grRule_129

890. D-Fructose exchange_k1
   Enzyme_GPR_379_complex -> D-Fructose [extracellular space] + Enzyme_GPR_379
   Genes: Empty_grRule_129